Methane metabolism - Chlamydia trachomatis F/11-96
KEGG pathway ctch00680
Organism: Chlamydia trachomatis F/11-96 (Prokaryotes > Bacteria > Chlamydiota > Chlamydia)
Projected from a reference pathway through KEGG orthologs, so not all of it need apply to this organism.
Class: Metabolism > Energy metabolism

Methane is metabolized principally by methanotrophs and methanogens in the global carbon cycle. Methanotrophs consume methane as the only source of carbon, while methanogens produce methane as a metabolic byproduct. Methylotrophs, which are microorganisms that can obtain energy for growth by oxidizing one-carbon compounds, such as methanol and methane, are situated between methanotrophs and methanogens. Methanogens can obtain energy for growth by converting a limited number of substrates to methane under anaerobic conditions. Three types of methanogenic pathways are known: CO2 to methane, methanol to methane, and acetate to methane. Methanogens use 2-mercaptoethanesulfonate (CoM; coenzyme M) as the terminal methyl carrier in methanogenesis and have four enzymes for CoM biosynthesis. Coenzyme B-Coenzyme M heterodisulfide reductase (Hdr), requiring for the final reaction steps of methanogenic pathway, is divided into two types: cytoplasmic HdrABC in most methanogens and membrane-bound HdrED in Methanosarcina species. In methanotrophs and methyltrophs methane is oxidized to form formaldehyde, which is at the diverging point for further oxidation to CO2 for energy source and assimilation for biosynthesis. There are three pathways that convert formaldehyde to C2 or C3 compounds: serine pathway, ribulose monophosphate pathway, and xylulose monophosphate pathway. The first two pathways are found in prokaryotes and the third is found in yeast. As a special case of methylotrophs, various amines can be used as carbon sources in trimethylamine metabolism.

Reactions:
- Glycine => L-Serine. 5,10-Methylenetetrahydrofolate + Glycine + H2O <=> Tetrahydrofolate + L-Serine (R00945, EC 2.1.2.1). Catalysed by glycine hydroxymethyltransferase: O173_02365.
- 2-Phospho-D-glycerate <=> Phosphoenolpyruvate. 2-Phospho-D-glycerate <=> Phosphoenolpyruvate + H2O (R00658, EC 4.2.1.11). Catalysed by enolase 1/2/3: O173_03230.
- Oxaloacetate => (S)-Malate. (S)-Malate + NAD+ <=> Oxaloacetate + NADH + H+ (R00342, EC 1.1.1.37). Catalysed by malate dehydrogenase: O173_02060.
- (2R)-3-Sulfolactate => 3-Sulfopyruvate. (2R)-3-Sulfolactate + NAD+ <=> 3-Sulfopyruvate + NADH + H+ (R07136, EC 1.1.1.37). Catalysed by malate dehydrogenase: O173_02060.
- Glycerone phosphate <=> D-Fructose 1,6-bisphosphate. D-Fructose 1,6-bisphosphate <=> Glycerone phosphate + D-Glyceraldehyde 3-phosphate (R01068, EC 4.1.2.13). Catalysed by fructose-bisphosphate aldolase, class I: O173_01165.
- D-Fructose 6-phosphate => D-Fructose 1,6-bisphosphate. ATP + D-Fructose 6-phosphate <=> ADP + D-Fructose 1,6-bisphosphate (R00756, EC 2.7.1.11). Catalysed by 6-phosphofructokinase 1: O173_01105.
- L-Serine => 5,10-Methylenetetrahydromethanopterin. L-Serine + 5,6,7,8-Tetrahydromethanopterin <=> 5,10-Methylenetetrahydromethanopterin + Glycine + H2O (R09099, EC 2.1.2.1). Catalysed by glycine hydroxymethyltransferase: O173_02365.
- 2-Phospho-D-glycerate <=> 3-Phospho-D-glycerate (R01518, EC 5.4.2.11). Catalysed by 2,3-bisphosphoglycerate-dependent phosphoglycerate mutase: O173_04005.
